Alanine and aspartate metabolism in Bacillus atrophaeus 1013 2
Subsystem of AGORA2 Bacillus atrophaeus 1013 2, a genome-scale metabolic model of Bacillus atrophaeus 1013 2, version 2.01. It holds 14 reactions and 23 genes.

- L-alanine + glyoxylate => Glycine + Pyruvate in the cytosol. Alanine glyoxylate aminotransferase (irreversible) (EC 2.6.1.44), encoded by BATR132_RS09695 and BATR132_RS09695.
- 2-methyl-3-oxopropanoate + L-alanine <=> (S)-3-aminoisobutyric acid + Pyruvate in the cytosol. ala-L[c]:3-oxopropanoate aminotransferase (EC 2.6.1.18), encoded by WP_003327785.1.
- L-alanine + H2O + NAD+ => H+ + NADH + Ammonium + Pyruvate in the cytosol. L-alanine dehydrogenase (EC 1.4.1.1), encoded by 723889.3.2145.peg.
- L-alanine <=> D-alanine in the cytosol. Alanine Racemase (EC 5.1.1.1), encoded by 723889.3.1685.peg or 723889.3.2950.peg.
- 2 D-alanine + ATP => ADP + D-Alanyl-D-alanine + H+ + phosphate in the cytosol. D-alanine--D-alanine ligase (EC 6.3.2.4), no gene assigned.
- D-alanine + FAD + H2O => FADH2 + Ammonium + Pyruvate in the cytosol. D-Amino acid dehydrogenase (EC 1.4.99.1), encoded by BATR132_RS09630 or BATR132_RS04450.
- 4-hydroxy-2-oxoglutarate(2-) + D-aspartate <=> erythro-4-hydroxy-L-glutamate(1-) + Oxaloacetate in the cytosol. D-Aspartate:2-oxoglutarate aminotransferase, encoded by WP_003327785.1.
- 2-Oxoglutarate + L-aspartate <=> L-glutamate + Oxaloacetate in the cytosol. Aspartate Transaminase (EC 2.6.1.1), encoded by 723889.3.1410.peg or 723889.3.3004.peg or 723889.3.3024.peg or 723889.3.3054.peg or 723889.3.500.peg or 723889.3.792.peg or 723889.3.793.peg.
- N-acetyl-L-aspartate(2-) + H2O => Acetate + L-aspartate in the cytosol. N-Acetyl-L-Aspartate Amidohydrolase (EC 3.5.1.15), encoded by BATR132_RS10095.
- L-aspartate + ATP + L-citrulline => AMP + N(omega)-(L-Arginino)succinate + H+ + Diphosphate in the cytosol. Argininosuccinate Synthase (EC 6.3.4.5), encoded by 723889.3.3283_23.peg.
- N(omega)-(L-Arginino)succinate <=> L-arginine + Fumarate in the cytosol. Argininosuccinate Lyase (EC 4.3.2.1), encoded by 723889.3.3284_26.peg or 723889.3.3965_25.peg.
- L-aspartate + ATP + L-glutamine + H2O => AMP + L-asparagine + L-glutamate + H+ + Diphosphate in the cytosol. Asparagine Synthase (Glutamine-Hydrolysing) (EC 6.3.5.4), encoded by 723889.3.3153_12.peg or 723889.3.805_14.peg.
- L-asparagine + H2O => L-aspartate + Ammonium in the cytosol. L-Asparagine Amidohydrolase / Cyanoamino Acid Metabolism / Nitrogen Metabolism Ec:3.5.1.1 Ec:3.5.1.38, encoded by 723889.3.311_15.peg.
- L-aspartate => Fumarate + Ammonium in the cytosol. L-aspartase (EC 4.3.1.1), encoded by BATR132_RS01445 or aspA [WP_003325560.1].